Pentose Phosphate Pathway in Escherichia coli (genome 562.16328)
Subsystem of BiGGr 562_16328, a genome-scale metabolic model of Escherichia coli (genome 562.16328). It holds 12 reactions and 13 genes.
The model file names no subsystems; reactions are grouped by the subsystem or pathway that their identifiers have in BiGG, VMH, KEGG or MetaCyc, so a group may be only a fragment of its pathway.

1. glucose 6-phosphate dehydrogenase, EC 1.1.1.363, 1.1.1.49
   D-glucopyranose 6-phosphate(2-) + NADP(3-) ⇌ 6-O-phosphonato-D-glucono-1,5-lactone(2-) + hydron + NADPH(4-)  (cytosol)
   Genes: HMEHKHHG_02397

2. 6-phosphogluconolactonase, EC 3.1.1.31
   6-O-phosphonato-D-glucono-1,5-lactone(2-) + H2O → 6-phosphonatooxy-D-gluconate + hydron  (cytosol)
   Genes: HMEHKHHG_03862

3. 6-phosphogluconate dehydratase, EC 4.2.1.12
   6-phosphonatooxy-D-gluconate → 2-dehydro-3-deoxy-6-phosphonato-D-gluconate(3-) + H2O  (cytosol)
   Genes: HMEHKHHG_02398

4. 2-dehydro-3-deoxy-phosphogluconate aldolase, EC 4.1.2.14, 4.1.2.55
   2-dehydro-3-deoxy-6-phosphonato-D-gluconate(3-) → glyceraldehyde 3-phosphate(2-) + pyruvate  (cytosol)
   Genes: HMEHKHHG_02399

5. transaldolase, EC 2.2.1.2
   glyceraldehyde 3-phosphate(2-) + sedoheptulose 7-phosphate(2-) ⇌ D-erythrose 4-phosphate(2-) + beta-D-fructofuranose 6-phosphate(2-)  (cytosol)
   Genes: HMEHKHHG_04700 or HMEHKHHG_01661

6. Sedoheptulose 1,7-bisphosphate D-glyceraldehyde-3-phosphate-lyase, EC 4.1.2, 4.1.2.13
   sedoheptulose 1,7-bisphosphate(4-) ⇌ glycerone phosphate(2-) + D-erythrose 4-phosphate(2-)  (cytosol)
   Genes: HMEHKHHG_01095

7. transketolase, EC 2.2.1.1
   D-erythrose 4-phosphate(2-) + D-xylulose 5-phosphate(2-) ⇌ beta-D-fructofuranose 6-phosphate(2-) + glyceraldehyde 3-phosphate(2-)  (cytosol)
   Genes: HMEHKHHG_01081 or HMEHKHHG_01660

8. transketolase, EC 2.2.1.1
   D-ribofuranose 5-phosphate(2-) + D-xylulose 5-phosphate(2-) ⇌ glyceraldehyde 3-phosphate(2-) + sedoheptulose 7-phosphate(2-)  (cytosol)
   Genes: HMEHKHHG_01081 or HMEHKHHG_01660

9. phosphofructokinase (s7p), EC 2.7.1, 2.7.1.11
   ATP(4-) + sedoheptulose 7-phosphate(2-) → ADP(3-) + hydron + sedoheptulose 1,7-bisphosphate(4-)  (cytosol)
   Genes: HMEHKHHG_00291

10. phosphogluconate dehydrogenase, EC 1.1.1.351, 1.1.1.44
   6-phosphonatooxy-D-gluconate + NADP(3-) → CO2 + NADPH(4-) + D-ribulose 5-phosphate(2-)  (cytosol)
   Genes: HMEHKHHG_02139

11. ribulose 5-phosphate 3-epimerase, EC 5.1.3.1
   D-ribulose 5-phosphate(2-) ⇌ D-xylulose 5-phosphate(2-)  (cytosol)
   Genes: HMEHKHHG_00489

12. ribose-5-phosphate isomerase, EC 5.3.1.6
   D-ribofuranose 5-phosphate(2-) ⇌ D-ribulose 5-phosphate(2-)  (cytosol)
   Genes: HMEHKHHG_01107